A KEGG organism pathway
Organism: Escherichia coli JJ1886 (Prokaryotes > Bacteria > Enterobacteria > Escherichia)
Derived from the reference map by orthology, which does not show that the pathway is active here.

[Reactions]
- trans-3-Chloro-2-propene-1-ol => trans-3-Chloroallyl aldehyde. trans-3-Chloro-2-propene-1-ol + NAD+ <=> trans-3-Chloroallyl aldehyde + NADH + H+ (R05233, EC 1.1.1.1). Catalysed by S-(hydroxymethyl)glutathione dehydrogenase / alcohol dehydrogenase: P423_01870; acetaldehyde dehydrogenase / alcohol dehydrogenase: P423_07010; alcohol dehydrogenase, propanol-preferring: adhP (P423_08215); alcohol dehydrogenase: P423_19965.
- cis-3-Chloro-2-propene-1-ol => cis-3-Chloroallyl aldehyde. cis-3-Chloro-2-propene-1-ol + NAD+ <=> cis-3-Chloroallyl aldehyde + NADH + H+ (R05234, EC 1.1.1.1). Catalysed by S-(hydroxymethyl)glutathione dehydrogenase / alcohol dehydrogenase: P423_01870; acetaldehyde dehydrogenase / alcohol dehydrogenase: P423_07010; alcohol dehydrogenase, propanol-preferring: adhP; alcohol dehydrogenase: P423_19965.

The pathway described above: Chloroalkane and chloroalkene degradation - Escherichia coli JJ1886
KEGG pathway ecoj00625
Class: Metabolism > Xenobiotics biodegradation and metabolism
